A KEGG organism pathway
Organism: Dendronephthya gigantea (soft corals) (Eukaryotes > Animals > other Eumetazoa > Cnidarians) (part 6 of 9)
Projected from a reference pathway through KEGG orthologs, so not all of it need apply to this organism.

## Further reactions
* Pyruvate <=> Acetyl-CoA. Pyruvate + CoA + NAD+ <=> Acetyl-CoA + CO2 + NADH + H+ (R00209, EC 1.2.1.104). Catalysed by pyruvate dehydrogenase E1 component subunit alpha: 114534551; pyruvate dehydrogenase E1 component subunit beta: 114537583; dihydrolipoyl dehydrogenase: 114521513; pyruvate dehydrogenase E2 component (dihydrolipoyllysine-residue acetyltransferase): 114527488.
* Pyruvate <=> L-Cysteine. L-Cysteine + H2O <=> Hydrogen sulfide + Pyruvate + Ammonia (R00782, EC 4.4.1.1, 4.4.1.13). Catalysed by kynurenine---oxoglutarate transaminase / cysteine-S-conjugate beta-lyase / glutamine---phenylpyruvate transaminase: 114518840; cystathionine gamma-lyase: 114527107.
* L-Cystine <=> Thiocysteine. L-Cystine + H2O <=> Pyruvate + Ammonia + Thiocysteine (R02408, EC 4.4.1.1, 4.4.1.13). Catalysed by kynurenine---oxoglutarate transaminase / cysteine-S-conjugate beta-lyase / glutamine---phenylpyruvate transaminase: 114518840; cystathionine gamma-lyase: 114527107.
* L-Cysteate <=> 3-Sulfopyruvate. L-Cysteate + 2-Oxoglutarate <=> 3-Sulfopyruvate + L-Glutamate (R02433, EC 2.6.1.1). Catalysed by aspartate aminotransferase, cytoplasmic: 114515897, 114516085, 114516086; aspartate aminotransferase, mitochondrial: 114517024, 114542603.
* Pyruvate <=> Mercaptopyruvate. Mercaptopyruvate + Thioredoxin <=> Hydrogen sulfide + Pyruvate + Thioredoxin disulfide (R03105, EC 2.8.1.2). Catalysed by thiosulfate/3-mercaptopyruvate sulfurtransferase: 114523895.
* 3-Sulfinylpyruvate <=> 3-Sulfino-L-alanine. 3-Sulfino-L-alanine + 2-Oxoglutarate <=> 3-Sulfinylpyruvate + L-Glutamate (R02619, EC 2.6.1.1). Catalysed by aspartate aminotransferase, cytoplasmic: 114515897, 114516085, 114516086; aspartate aminotransferase, mitochondrial: 114517024, 114542603.
* 3-Sulfino-L-alanine <=> L-Cysteine. L-Cysteine + Oxygen <=> 3-Sulfino-L-alanine (R00893, EC 1.13.11.20). Catalysed by cysteine dioxygenase: 114522946.
* L-Cysteine + [Enzyme]-cysteine <=> [Enzyme]-S-sulfanylcysteine. [Enzyme]-cysteine + L-Cysteine <=> [Enzyme]-S-sulfanylcysteine + L-Alanine (R07460, EC 2.8.1.7). Catalysed by cysteine desulfurase: 114516520.
* Hypotaurine <=> Taurine. Hypotaurine + NADPH + H+ + Oxygen <=> Taurine + NADP+ + H2O (R12959, EC 1.8.1.-). Catalysed by dimethylaniline monooxygenase (N-oxide forming) / hypotaurine monooxygenase: 114520487, 114522166, 114523673, 114523674, 114523675, 114523677, 114523982, 114523983, 114523984, 114523992.
* Mercaptopyruvate <=> L-Cysteine. L-Cysteine + 2-Oxoglutarate <=> Mercaptopyruvate + Glutamate (R00896, EC 2.6.1.1). Catalysed by aspartate aminotransferase, cytoplasmic: 114515897, 114516085, 114516086; aspartate aminotransferase, mitochondrial: 114517024, 114542603.
* Phosphoenolpyruvate <=> Pyruvate. Nucleoside triphosphate + Pyruvate <=> NDP + Phosphoenolpyruvate (R02320, EC 2.7.1.40). Catalysed by pyruvate kinase: 114525246.
* 2-Oxoglutarate <=> Succinyl-CoA. 2-Oxoglutarate + CoA + NAD+ <=> Succinyl-CoA + CO2 + NADH + H+ (R08549, EC 1.2.1.105). Catalysed by 2-oxoglutarate dehydrogenase E1 component: 114527667; dihydrolipoyl dehydrogenase: 114521513; 2-oxoglutarate dehydrogenase E2 component (dihydrolipoamide succinyltransferase): 114522169.
* D-Glutamate <=> 5-Oxo-D-proline. D-Glutamate <=> 5-Oxo-D-proline + H2O (R01583, EC 4.2.1.48). Catalysed by D-glutamate cyclase: 114520257.
* Zymosterol <=> 5alpha-Cholesta-7,24-dien-3beta-ol (R04804, EC 5.3.3.5). Catalysed by cholestenol Delta-isomerase: 114519379.
* 2-Methylpropanoyl-CoA <=> 2-Methylprop-2-enoyl-CoA. 2-Methylpropanoyl-CoA + Acceptor <=> 2-Methylprop-2-enoyl-CoA + Reduced acceptor (R02661, EC 1.3.8.1, 1.3.8.5, 1.3.8.7). Catalysed by butyryl-CoA dehydrogenase: 114523525; acyl-CoA dehydrogenase: 114530916; short-chain 2-methylacyl-CoA dehydrogenase: 114515827.
* 2-Methylprop-2-enoyl-CoA <=> (S)-3-Hydroxyisobutyryl-CoA. 2-Methylprop-2-enoyl-CoA + H2O <=> (S)-3-Hydroxyisobutyryl-CoA (R04224, EC 4.2.1.17). Catalysed by enoyl-CoA hydratase: 114530725; enoyl-CoA hydratase / long-chain 3-hydroxyacyl-CoA dehydrogenase: 114535097.
* (S)-3-Hydroxyisobutyryl-CoA <=> (S)-3-Hydroxyisobutyrate. (S)-3-Hydroxyisobutyryl-CoA + H2O <=> CoA + (S)-3-Hydroxyisobutyrate (R05064, EC 3.1.2.4). Catalysed by 3-hydroxyisobutyryl-CoA hydrolase: 114527799, 114544773.
* (S)-3-Hydroxyisobutyrate <=> (S)-Methylmalonate semialdehyde. (S)-3-Hydroxyisobutyrate + NAD+ <=> (S)-Methylmalonate semialdehyde + NADH + H+ (R05066, EC 1.1.1.31). Catalysed by 3-hydroxyisobutyrate dehydrogenase: 114515739.
* (S)-Methylmalonate semialdehyde <=> Propanoyl-CoA. (S)-Methylmalonate semialdehyde + CoA + NAD+ <=> Propanoyl-CoA + CO2 + NADH + H+ (R00935, EC 1.2.1.27). Catalysed by malonate-semialdehyde dehydrogenase (acetylating) / methylmalonate-semialdehyde dehydrogenase: 114517527.
* (S)-Methylmalonate semialdehyde <=> Methylmalonate. (S)-Methylmalonate semialdehyde + NAD+ + H2O <=> Methylmalonate + NADH + H+ (R03869, EC 1.2.1.3). Catalysed by aldehyde dehydrogenase (NAD+): 114521378, 114521496, 114523193, 114530915; aldehyde dehydrogenase family 9 member A1: 114518896; aldehyde dehydrogenase family 7 member A1: 114529315, 114541012.
* (S)-Methylmalonate semialdehyde <=> L-3-Aminoisobutanoate. L-3-Aminoisobutanoate + 2-Oxoglutarate <=> (S)-Methylmalonate semialdehyde + L-Glutamate (R04188, EC 2.6.1.22). Catalysed by 4-aminobutyrate aminotransferase / (S)-3-amino-2-methylpropionate transaminase: 114519205.
* 2-Methylpropanoyl-CoA <=> [Dihydrolipoyllysine-residue (2-methylpropanoyl)transferase] S-(2-methylpropanoyl)dihydrolipoyllysine. 2-Methylpropanoyl-CoA + Enzyme N6-(dihydrolipoyl)lysine <=> CoA + [Dihydrolipoyllysine-residue (2-methylpropanoyl)transferase] S-(2-methylpropanoyl)dihydrolipoyllysine (R02662, EC 2.3.1.168). Catalysed by 2-oxoisovalerate dehydrogenase E2 component (dihydrolipoyl transacylase): 114526289.
* (9Z,12Z,15Z)-Octadecatrienoic acid <=> Phosphatidylcholine. Phosphatidylcholine + H2O <=> 1-Acyl-sn-glycero-3-phosphocholine + (9Z,12Z,15Z)-Octadecatrienoic acid (R07859, EC 3.1.1.4). Catalysed by secretory phospholipase A2: 114524929, 114525328, 114526999, 114527814, 114528186, 114528225, 114528226, 114528227, 114529513, 114534545, 114537746, 114541132; phospholipase B1, membrane-associated: 114527633, 114540607; cytosolic phospholipase A2: 114521854, 114521892, 114522191, 114523950, 114524127, 114524129.
* Phosphatidylcholine <=> Phosphatidate. Phosphatidylcholine + H2O <=> Phosphatidate + Choline (R01310, EC 3.1.4.4). Catalysed by phospholipase D1/2: 114521076, 114525231, 114525232, 114532801; phospholipase D3/4: 114526428.
* Phosphatidylcholine <=> Phosphatidylserine. Phosphatidylcholine + L-Serine <=> Phosphatidylserine + Choline (R07377). Catalysed by phosphatidylserine synthase 1: 114527648.
* Phenylpyruvate <=> 2-Hydroxyphenylacetate. Phenylpyruvate + Oxygen <=> 2-Hydroxyphenylacetate + CO2 (R01372, EC 1.13.11.27). Catalysed by 4-hydroxyphenylpyruvate dioxygenase: 114538229.
* 2-Phenylacetamide <=> Phenylacetic acid. 2-Phenylacetamide + H2O <=> Phenylacetic acid + Ammonia (R02540, EC 3.5.1.4). Catalysed by amidase: 114526244, 114526245, 114526246.
* 3-Fumarylpyruvate <=> Fumarate + Pyruvate. 3-Fumarylpyruvate + H2O <=> Fumarate + Pyruvate (R01085, EC 3.7.1.5). Catalysed by acylpyruvate hydrolase: 114516106.
* L-Phenylalanine <=> L-Tyrosine. Tetrahydrobiopterin + L-Phenylalanine + Oxygen <=> Dihydrobiopterin + L-Tyrosine + H2O (R01795, EC 1.14.16.1). Catalysed by phenylalanine-4-hydroxylase: 114520920.
* L-Tyrosine + 3,4-Dihydroxy-L-phenylalanine <=> Dopaquinone. 3,4-Dihydroxy-L-phenylalanine + L-Tyrosine + Oxygen <=> Dopaquinone + 3,4-Dihydroxy-L-phenylalanine + H2O (R02078, EC 1.14.18.1). Catalysed by tyrosinase: 114521715, 114523285, 114525179, 114528374, 114528375, 114540274.
* Mandelonitrile <=> Prunasin. Prunasin + H2O <=> Mandelonitrile + D-Glucose (R02558, EC 3.2.1.21). Catalysed by beta-glucosidase: 114517883.
* Prunasin <=> Amygdalin. Prunasin + D-Glucose <=> Amygdalin + H2O (R02985, EC 3.2.1.21). Catalysed by beta-glucosidase: 114517883.
* Caffeate <=> Caffeoyl-CoA. ATP + Caffeate + CoA <=> AMP + Diphosphate + Caffeoyl-CoA (R01943, EC 6.2.1.12). Catalysed by 4-coumarate--CoA ligase: 114523302, 114523505.
* Quercetin <=> Isoquercitrin. Isoquercitrin + H2O <=> Quercetin + beta-D-Glucose (R13065, EC 3.2.1.21). Catalysed by beta-glucosidase: 114517883.
* Ferulate <=> Feruloyl-CoA. ATP + Ferulate + CoA <=> AMP + Diphosphate + Feruloyl-CoA (R02194, EC 6.2.1.12). Catalysed by 4-coumarate--CoA ligase: 114523302, 114523505.
* Sinapate <=> Sinapoyl-CoA. ATP + Sinapate + CoA <=> AMP + Diphosphate + Sinapoyl-CoA (R02221, EC 6.2.1.12). Catalysed by 4-coumarate--CoA ligase: 114523302, 114523505.
* 5-Hydroxyferulic acid <=> 5-Hydroxyferuloyl-CoA. 5-Hydroxyferulic acid + CoA + ATP <=> 5-Hydroxyferuloyl-CoA + AMP + Diphosphate (R06583, EC 6.2.1.12). Catalysed by 4-coumarate--CoA ligase: 114523302, 114523505.
* 4-Coumaryl alcohol <=> p-Hydroxyphenyl lignin (R04007, EC 1.11.1.7). Catalysed by peroxiredoxin 6: 114530246.
* Coniferyl alcohol <=> Guaiacyl lignin (R02596, EC 1.11.1.7). Catalysed by peroxiredoxin 6: 114530246.
* Sinapyl alcohol <=> Syringyl lignin (R03919, EC 1.11.1.7). Catalysed by peroxiredoxin 6: 114530246.
* 2,3-Bisphospho-D-glycerate <=> 2-Phospho-D-glycerate. 2,3-Bisphospho-D-glycerate + H2O <=> 2-Phospho-D-glycerate + Orthophosphate (R09532, EC 3.1.3.80). Catalysed by multiple inositol-polyphosphate phosphatase / 2,3-bisphosphoglycerate 3-phosphatase: 114522237, 114523690, 114528286, 114536854.
* D-Ribulose 5-phosphate <=> D-Ribulose. ATP + D-Ribulose <=> ADP + D-Ribulose 5-phosphate (R01526, EC 2.7.1.47). Catalysed by D-ribulokinase: 114535842, 114536310.
* GTP <=> GMP. GTP + H2O <=> GMP + Diphosphate (R00426, EC 3.6.1.9). Catalysed by ectonucleotide pyrophosphatase/phosphodiesterase family member 1/3: 114527256.
* GMP <=> GDP. GDP + H2O <=> GMP + Orthophosphate (R00328, EC 3.6.1.5, 3.6.1.6). Catalysed by apyrase: 114516040; ectonucleoside triphosphate diphosphohydrolase 5/6: 114531619; soluble calcium-activated nucleotidase 1: 114529099; ectonucleoside triphosphate diphosphohydrolase 4: 114515884.
* GDP <=> GTP. GTP + H2O <=> GDP + Orthophosphate (R00335, EC 3.6.1.5). Catalysed by apyrase: 114516040.
* Guanosine 3',5'-bis(diphosphate) <=> GDP. Guanosine 3',5'-bis(diphosphate) + H2O <=> GDP + Diphosphate (R00336, EC 3.1.7.2). Catalysed by guanosine-3',5'-bis(diphosphate) 3'-pyrophosphohydrolase: 114518214.
* GDP <=> GTP. GTP + Pyruvate <=> GDP + Phosphoenolpyruvate (R00430, EC 2.7.1.40). Catalysed by pyruvate kinase: 114525246.
* GTP <=> 3',5'-Cyclic GMP. GTP <=> 3',5'-Cyclic GMP + Diphosphate (R00434, EC 4.6.1.1, 4.6.1.2). Catalysed by guanylate cyclase, other: 114519212, 114529069; adenylate cyclase 5: 114520988; adenylate cyclase 9: 114524446; guanylate cyclase soluble subunit alpha: 114523321; guanylate cyclase soluble subunit beta: 114523320, 114523417, 114523516.
* 3',5'-Cyclic GMP <=> GMP. 3',5'-Cyclic GMP + H2O <=> GMP (R01234, EC 3.1.4.17, 3.1.4.35). Catalysed by dual 3',5'-cyclic-AMP and -GMP phosphodiesterase 11: 114524518, 114527831; calcium/calmodulin-dependent 3',5'-cyclic nucleotide phosphodiesterase: 114525624; retinal rod rhodopsin-sensitive cGMP 3',5'-cyclic phosphodiesterase subunit delta: 114518217; cGMP-specific 3',5'-cyclic phosphodiesterase, invertebrate: 114515815; cGMP-dependent 3',5'-cyclic phosphodiesterase: 114529161; cAMP and cAMP-inhibited cGMP 3',5'-cyclic phosphodiesterase 10: 114528877, 114533287; cGMP-inhibited 3',5'-cyclic phosphodiesterase A: 114520863.
* Guanine <=> GMP. GMP + Diphosphate <=> Guanine + 5-Phospho-alpha-D-ribose 1-diphosphate (R01229, EC 2.4.2.8). Catalysed by hypoxanthine phosphoribosyltransferase: 114517808, 114535117.
* Xanthine <=> Xanthosine 5'-phosphate. Xanthosine 5'-phosphate + Diphosphate <=> Xanthine + 5-Phospho-alpha-D-ribose 1-diphosphate (R02142, EC 2.4.2.8). Catalysed by hypoxanthine phosphoribosyltransferase: 114517808, 114535117.
* Xanthosine 5'-phosphate <=> Xanthosine. Xanthosine 5'-phosphate + H2O <=> Xanthosine + Orthophosphate (R02719, EC 3.1.3.5). Catalysed by 5'-nucleotidase: 114520250, 114532703, 114533774, 114534822, 114538028; 5'-nucleotidase: 114534371.
* Xanthosine <=> Xanthine. Xanthosine + Orthophosphate <=> Xanthine + alpha-D-Ribose 1-phosphate (R02297, EC 2.4.2.1). Catalysed by purine-nucleoside phosphorylase: 114532716.
* 1,7-Dimethylxanthine <=> 1,7-Dimethyluric acid. 1,7-Dimethylxanthine + Oxygen + H2O <=> 1,7-Dimethyluric acid + Hydrogen peroxide (R07977, EC 1.17.3.2). Catalysed by xanthine dehydrogenase/oxidase: 114519687, 114519708, 114523124, 114534119, 114534120, 114539283.
* dGTP <=> dGMP. dGTP + H2O <=> dGMP + Diphosphate (R01855, EC 3.6.1.-). Catalysed by XTP/dITP diphosphohydrolase: 114519099.
* Deoxyguanosine <=> dGMP. dGMP + H2O <=> Deoxyguanosine + Orthophosphate (R01968, EC 3.1.3.5, 3.1.3.89). Catalysed by 5'-nucleotidase: 114520250, 114532703, 114533774, 114534822, 114538028; 5'-deoxynucleotidase: 114525158; 5'-nucleotidase: 114534371.
* Deoxyguanosine <=> Guanine. Deoxyguanosine + Orthophosphate <=> Guanine + 2-Deoxy-D-ribose 1-phosphate (R01969, EC 2.4.2.1). Catalysed by purine-nucleoside phosphorylase: 114532716.
* Dihydrofolate <=> Folate. Dihydrofolate + NAD+ <=> Folate + NADH + H+ (R02235, EC 1.5.1.3). Catalysed by dihydrofolate reductase: 114525450.
* Folate <=> Tetrahydrofolate. Tetrahydrofolate + 2 NAD+ <=> Folate + 2 NADH + 2 H+ (R00937, EC 1.5.1.3). Catalysed by dihydrofolate reductase: 114525450.
* Tetrahydrofolate <=> 10-Formyltetrahydrofolate. 10-Formyltetrahydrofolate + NADP+ + H2O <=> Tetrahydrofolate + CO2 + NADPH + H+ (R00941, EC 1.5.1.6). Catalysed by formyltetrahydrofolate dehydrogenase: 114530510.
* 5,10-Methylenetetrahydrofolate <=> 5-Methyltetrahydrofolate. 5-Methyltetrahydrofolate + NADP+ <=> 5,10-Methylenetetrahydrofolate + NADPH + H+ (R01224, EC 1.5.1.53). Catalysed by methylenetetrahydrofolate reductase (NADPH): 114528959, 114537439.
* Tetrahydrofolate <=> Folinic acid. Folinic acid + L-Glutamate <=> Tetrahydrofolate + N-Formyl-L-glutamate (R03189, EC 2.1.2.5). Catalysed by glutamate formiminotransferase / formiminotetrahydrofolate cyclodeaminase: 114519305.
* Folinic acid <=> 5,10-Methenyltetrahydrofolate. ATP + Folinic acid + H+ <=> ADP + Orthophosphate + 5,10-Methenyltetrahydrofolate (R02301, EC 6.3.3.2). Catalysed by 5-formyltetrahydrofolate cyclo-ligase: 114536407.
* 5,10-Methenyltetrahydrofolate <=> 5-Formiminotetrahydrofolate. 5-Formiminotetrahydrofolate + H+ <=> 5,10-Methenyltetrahydrofolate + Ammonia (R02302, EC 4.3.1.4). Catalysed by glutamate formiminotransferase / formiminotetrahydrofolate cyclodeaminase: 114519305.
* Tetrahydrofolate <=> 10-Formyltetrahydrofolate. L-Methionyl-tRNA + 10-Formyltetrahydrofolate <=> Tetrahydrofolate + N-Formylmethionyl-tRNA (R03940, EC 2.1.2.9). Catalysed by methionyl-tRNA formyltransferase: 114525497.
* Tetrahydrofolate <=> 5,10-Methenyltetrahydrofolate. 5'-Phosphoribosylglycinamide + 5,10-Methenyltetrahydrofolate + H2O <=> 5'-Phosphoribosyl-N-formylglycinamide + Tetrahydrofolate (R04326, EC 2.1.2.2). Catalysed by phosphoribosylamine--glycine ligase / phosphoribosylglycinamide formyltransferase / phosphoribosylformylglycinamidine cyclo-ligase: 114532554.
* Folate <=> Tetrahydrofolate. Tetrahydrofolate + 2 NADP+ <=> Folate + 2 NADPH + 2 H+ (R00940, EC 1.5.1.3). Catalysed by dihydrofolate reductase: 114525450.
* Dihydrofolate <=> Folate. Dihydrofolate + NADP+ <=> Folate + NADPH + H+ (R02236, EC 1.5.1.3). Catalysed by dihydrofolate reductase: 114525450.
* Methanethiol <=> Hydrogen sulfide. Methanethiol + Oxygen + H2O <=> Hydrogen sulfide + Formaldehyde + Hydrogen peroxide (R01851, EC 1.8.3.4). Catalysed by methanethiol oxidase: 114525254, 114525258, 114526929.
* Thiosulfate <=> Sulfite. Thiosulfate + Cyanide ion <=> Sulfite + Thiocyanate (R01931, EC 2.8.1.1). Catalysed by thiosulfate/3-mercaptopyruvate sulfurtransferase: 114523895.
* ADP <=> AMP. ADP + H2O <=> AMP + Orthophosphate (R00122, EC 3.6.1.5). Catalysed by apyrase: 114516040.
* AMP <=> Adenosine. ATP + Adenosine <=> ADP + AMP (R00185, EC 2.7.1.20). Catalysed by adenosine kinase: 114530921.
* Adenosine <=> Adenine. Adenosine + Orthophosphate <=> Adenine + alpha-D-Ribose 1-phosphate (R01561, EC 2.4.2.1). Catalysed by purine-nucleoside phosphorylase: 114532716.
* AMP <=> Adenine. AMP + Diphosphate <=> Adenine + 5-Phospho-alpha-D-ribose 1-diphosphate (R00190, EC 2.4.2.7). Catalysed by adenine phosphoribosyltransferase: 114516456.
* P1,P4-Bis(5'-adenosyl)tetraphosphate <=> ATP. P1,P4-Bis(5'-adenosyl)tetraphosphate + H2O <=> ATP + AMP (R00184, EC 3.6.1.17). Catalysed by bis(5'-nucleosidyl)-tetraphosphatase: 114535854.
* ATP <=> AMP. ATP + H2O <=> AMP + Diphosphate (R00087, EC 3.6.1.9). Catalysed by ectonucleotide pyrophosphatase/phosphodiesterase family member 1/3: 114527256.
* ATP <=> 3',5'-Cyclic AMP. ATP <=> 3',5'-Cyclic AMP + Diphosphate (R00089, EC 4.6.1.1). Catalysed by adenylate cyclase 5: 114520988; adenylate cyclase 9: 114524446.
* 3',5'-Cyclic AMP <=> AMP. 3',5'-Cyclic AMP + H2O <=> AMP (R00191, EC 3.1.4.17, 3.1.4.53). Catalysed by cAMP-specific phosphodiesterase 4: 114524284; dual 3',5'-cyclic-AMP and -GMP phosphodiesterase 11: 114524518, 114527831; calcium/calmodulin-dependent 3',5'-cyclic nucleotide phosphodiesterase: 114525624; cGMP-dependent 3',5'-cyclic phosphodiesterase: 114529161; high affinity cAMP-specific and IBMX-insensitive 3',5'-cyclic phosphodiesterase 8: 114530694; cAMP and cAMP-inhibited cGMP 3',5'-cyclic phosphodiesterase 10: 114528877, 114533287; cGMP-inhibited 3',5'-cyclic phosphodiesterase A: 114520863.
* dATP <=> dADP. dATP + Pyruvate <=> dADP + Phosphoenolpyruvate (R01138, EC 2.7.1.40). Catalysed by pyruvate kinase: 114525246.
* dADP <=> dAMP. ATP + dAMP <=> ADP + dADP (R01547, EC 2.7.4.3). Catalysed by adenylate kinase: 114522252, 114527438, 114530290; adenylate kinase: 114521289; adenylate/nucleoside-diphosphate kinase: 114535529.
* dAMP <=> Deoxyadenosine. dAMP + H2O <=> Deoxyadenosine + Orthophosphate (R02088, EC 3.1.3.5, 3.1.3.89). Catalysed by 5'-nucleotidase: 114520250, 114532703, 114533774, 114534822, 114538028; 5'-deoxynucleotidase: 114525158; 5'-nucleotidase: 114534371.
* Deoxyadenosine <=> Deoxyinosine. Deoxyadenosine + H2O <=> Deoxyinosine + Ammonia (R02556, EC 3.5.4.4). Catalysed by adenosine deaminase: 114526950.
* Deoxyadenosine <=> Adenine. Deoxyadenosine + Orthophosphate <=> Adenine + 2-Deoxy-D-ribose 1-phosphate (R02557, EC 2.4.2.1). Catalysed by purine-nucleoside phosphorylase: 114532716.
* Sulfite <=> Sulfate. Sulfite + Oxygen + H2O <=> Sulfate + Hydrogen peroxide (R00533, EC 1.8.3.1). Catalysed by sulfite oxidase: 114517351.
* Hydrogen sulfide <=> S-Sulfanylglutathione. Hydrogen sulfide + Glutathione + Quinone <=> S-Sulfanylglutathione + Hydroquinone (R11929, EC 1.8.5.8). Catalysed by eukaryotic sulfide quinone oxidoreductase: 114522863.
* S-Sulfanylglutathione <=> Sulfite. S-Sulfanylglutathione + Oxygen + H2O <=> Glutathione + Sulfite (R08678, EC 1.13.11.18). Catalysed by sulfur dioxygenase: 114519290.
* Cob(I)yrinate a,c diamide <=> Adenosyl cobyrinate a,c diamide. Cob(I)yrinate a,c diamide + ATP <=> Adenosyl cobyrinate a,c diamide + Triphosphate (R05220, EC 2.5.1.17). Catalysed by cob(I)alamin adenosyltransferase: 114520608.
* 1-(5'-Phosphoribosyl)-5-amino-4-imidazolecarboxamide <=> 5-Amino-4-imidazolecarboxyamide. 1-(5'-Phosphoribosyl)-5-amino-4-imidazolecarboxamide + Diphosphate <=> 5-Amino-4-imidazolecarboxyamide + 5-Phospho-alpha-D-ribose 1-diphosphate (R04378, EC 2.4.2.7). Catalysed by adenine phosphoribosyltransferase: 114516456.
* Hypoxanthine <=> Deoxyinosine. Deoxyinosine + Orthophosphate <=> Hypoxanthine + 2-Deoxy-D-ribose 1-phosphate (R02748, EC 2.4.2.1). Catalysed by purine-nucleoside phosphorylase: 114532716.
* IMP <=> Hypoxanthine. IMP + Diphosphate <=> Hypoxanthine + 5-Phospho-alpha-D-ribose 1-diphosphate (R01132, EC 2.4.2.8). Catalysed by hypoxanthine phosphoribosyltransferase: 114517808, 114535117.
* IMP <=> GMP. IMP + Ammonia + NADP+ <=> GMP + NADPH + H+ (R01134, EC 1.7.1.7). Catalysed by GMP reductase: 114516535.
* Dimethylallyl diphosphate <=> tRNA containing 6-isopentenyladenosine. Dimethylallyl diphosphate + tRNA adenine <=> Diphosphate + tRNA containing 6-isopentenyladenosine (R01122, EC 2.5.1.75). Catalysed by tRNA dimethylallyltransferase: 114524066.
* 3-Methyl-2-oxobutanoic acid <=> [Dihydrolipoyllysine-residue (2-methylpropanoyl)transferase] S-(2-methylpropanoyl)dihydrolipoyllysine. 3-Methyl-2-oxobutanoic acid + Enzyme N6-(lipoyl)lysine <=> [Dihydrolipoyllysine-residue (2-methylpropanoyl)transferase] S-(2-methylpropanoyl)dihydrolipoyllysine + CO2 (R01701, EC 1.2.4.4). Catalysed by 2-oxoisovalerate dehydrogenase E1 component subunit alpha: 114519959; 2-oxoisovalerate dehydrogenase E1 component subunit beta: 114535070.
* 2-Oxobutanoate <=> 2-(alpha-Hydroxypropyl)thiamine diphosphate. 2-Oxobutanoate + Thiamin diphosphate <=> 2-(alpha-Hydroxypropyl)thiamine diphosphate + CO2 (R10996, EC 1.2.4.4). Catalysed by 2-oxoisovalerate dehydrogenase E1 component subunit alpha: 114519959; 2-oxoisovalerate dehydrogenase E1 component subunit beta: 114535070.
* 2-(alpha-Hydroxypropyl)thiamine diphosphate <=> Enzyme N6-(S-propyldihydrolipoyl)lysine. 2-(alpha-Hydroxypropyl)thiamine diphosphate + Enzyme N6-(lipoyl)lysine <=> Enzyme N6-(S-propyldihydrolipoyl)lysine + Thiamin diphosphate (R10997, EC 1.2.4.4). Catalysed by 2-oxoisovalerate dehydrogenase E1 component subunit alpha: 114519959; 2-oxoisovalerate dehydrogenase E1 component subunit beta: 114535070.
* (S)-3-Methyl-2-oxopentanoic acid <=> [Dihydrolipoyllysine-residue (2-methylpropanoyl)transferase] S-(2-methylbutanoyl)dihydrolipoyllysine. (S)-3-Methyl-2-oxopentanoic acid + Enzyme N6-(lipoyl)lysine <=> [Dihydrolipoyllysine-residue (2-methylpropanoyl)transferase] S-(2-methylbutanoyl)dihydrolipoyllysine + CO2 (R04225, EC 1.2.4.4). Catalysed by 2-oxoisovalerate dehydrogenase E1 component subunit alpha: 114519959; 2-oxoisovalerate dehydrogenase E1 component subunit beta: 114535070.
* (S)-2-Methylbutanoyl-CoA <=> [Dihydrolipoyllysine-residue (2-methylpropanoyl)transferase] S-(2-methylbutanoyl)dihydrolipoyllysine. (S)-2-Methylbutanoyl-CoA + Enzyme N6-(dihydrolipoyl)lysine <=> CoA + [Dihydrolipoyllysine-residue (2-methylpropanoyl)transferase] S-(2-methylbutanoyl)dihydrolipoyllysine (R03174, EC 2.3.1.168). Catalysed by 2-oxoisovalerate dehydrogenase E2 component (dihydrolipoyl transacylase): 114526289.
* D-Fructose <=> D-Fructose 6-phosphate. ATP + D-Fructose <=> ADP + D-Fructose 6-phosphate (R00760, EC 2.7.1.1, 2.7.1.4). Catalysed by hexokinase: 114516190; fructokinase: 114528824.
* D-Fructose <=> D-Fructose 1-phosphate. ATP + D-Fructose <=> ADP + D-Fructose 1-phosphate (R00866, EC 2.7.1.3). Catalysed by ketohexokinase: 114532790.
* D-Fructose 1-phosphate <=> Glycerone phosphate. D-Fructose 1-phosphate <=> Glycerone phosphate + D-Glyceraldehyde (R02568, EC 4.1.2.13). Catalysed by fructose-bisphosphate aldolase, class I: 114523555.
* alpha-D-Glucose <=> beta-D-Glucose (R01602, EC 5.1.3.3). Catalysed by aldose 1-epimerase: 114532459.
* beta-D-Glucose <=> beta-D-Glucose 6-phosphate. ATP + beta-D-Glucose <=> ADP + beta-D-Glucose 6-phosphate (R01600, EC 2.7.1.1). Catalysed by hexokinase: 114516190.
* beta-D-Glucose <=> beta-D-Glucose 6-phosphate. beta-D-Glucose + ADP <=> beta-D-Glucose 6-phosphate + AMP (R09086, EC 2.7.1.147). Catalysed by ADP-dependent glucokinase: 114515678.
* alpha-D-Glucose <=> Dextrin. Dextrin + H2O <=> D-Glucose + Dextrin (R01791, EC 3.2.1.3). Catalysed by maltase-glucoamylase: 114517589, 114525400.
* (Man)1 (Ser/Thr)1 <=> (GlcNAc)1 (Man)1 (Ser/Thr)1. UDP-N-acetyl-D-glucosamine + G13027 <=> UDP + G13026 (R07619, EC 2.4.1.-). Catalysed by beta-1,2-N-acetylglucosaminyltransferase: 114517475.
* CTP <=> CMP. CTP + H2O <=> CMP + Diphosphate (R00515, EC 3.6.1.9). Catalysed by ectonucleotide pyrophosphatase/phosphodiesterase family member 1/3: 114527256.
* CMP <=> Cytidine. CMP + H2O <=> Cytidine + Orthophosphate (R00511, EC 3.1.3.5, 3.1.3.91). Catalysed by 5'-nucleotidase: 114520250, 114532703, 114533774, 114534822, 114538028; 5'-nucleotidase: 114534371; 7-methylguanosine nucleotidase: 114525646.
* Cytidine <=> Uridine. Cytidine + H2O <=> Uridine + Ammonia (R01878, EC 3.5.4.5). Catalysed by cytidine deaminase: 114521273.
* Uracil <=> Pseudouridine 5'-phosphate. Uracil + D-Ribose 5-phosphate <=> Pseudouridine 5'-phosphate + H2O (R01055, EC 4.2.1.70). Catalysed by pseudouridylate synthase / pseudouridine kinase: 114528408.
* CMP <=> Cytidine. ATP + Cytidine <=> ADP + CMP (R00513, EC 2.7.1.48). Catalysed by uridine kinase: 114518868, 114522880.
* CMP <=> Cytidine. UTP + Cytidine <=> UDP + CMP (R00516). Catalysed by uridine kinase: 114518868, 114522880.
* CMP <=> Cytidine. GTP + Cytidine <=> GDP + CMP (R00517, EC 2.7.1.48). Catalysed by uridine kinase: 114518868, 114522880.
* CMP <=> Cytidine. dATP + Cytidine <=> dADP + CMP (R01548). Catalysed by uridine kinase: 114518868, 114522880.
* CMP <=> Cytidine. dGTP + Cytidine <=> dGDP + CMP (R02091). Catalysed by uridine kinase: 114518868, 114522880.
* CMP <=> Cytidine. dCTP + Cytidine <=> dCDP + CMP (R02371). Catalysed by uridine kinase: 114518868, 114522880.
* CMP <=> Cytidine. dUTP + Cytidine <=> dUDP + CMP (R02372). Catalysed by uridine kinase: 114518868, 114522880.
* CTP <=> CDP. CTP + H2O <=> CDP + Orthophosphate (R00569, EC 3.6.1.5). Catalysed by apyrase: 114516040.
* CDP <=> CMP. ATP + CMP <=> ADP + CDP (R00512, EC 2.7.4.14). Catalysed by UMP-CMP kinase: 114525019; UMP-CMP kinase 2, mitochondrial: 114515951, 114517631.
* CDP <=> CMP. CDP + H2O <=> CMP + Orthophosphate (R00514, EC 3.6.1.5). Catalysed by apyrase: 114516040.
* UTP <=> UDP. UTP + H2O <=> UDP + Orthophosphate (R00159, EC 3.6.1.5). Catalysed by apyrase: 114516040.
* dUDP <=> dUMP. ATP + dUMP <=> ADP + dUDP (R02098, EC 2.7.4.9). Catalysed by dTMP kinase: 114528167.
* dUMP <=> dCMP. dCMP + H2O <=> dUMP + Ammonia (R01663, EC 3.5.4.12). Catalysed by dCMP deaminase: 114521337.
* D-Proline <=> 1-Pyrroline-2-carboxylate. D-Proline + Oxygen <=> 1-Pyrroline-2-carboxylate + Hydrogen peroxide (R02894, EC 1.4.3.3). Catalysed by D-amino-acid oxidase: 114525721, 114531568.
* (S)-2,3,4,5-Tetrahydropyridine-2-carboxylate <=> L-Pipecolate. L-Pipecolate + Oxygen <=> (S)-2,3,4,5-Tetrahydropyridine-2-carboxylate + Hydrogen peroxide (R02204, EC 1.5.3.7). Catalysed by sarcosine oxidase / L-pipecolate oxidase: 114523574, 114523575.
* L-Serine <=> D-Serine (R00589, EC 5.1.1.18). Catalysed by serine racemase: 114523541, 114523542.
* D-Serine <=> Pyruvate. D-Serine <=> Pyruvate + Ammonia (R00221, EC 4.3.1.18). Catalysed by D-serine ammonia-lyase: 114531621.
* L-Serine <=> Dehydroalanine. L-Serine <=> Dehydroalanine + H2O (R00590, EC 4.3.1.17). Catalysed by L-serine/L-threonine ammonia-lyase: 114520351.
* L-Serine <=> L-Cysteine. L-Serine + Hydrogen sulfide <=> L-Cysteine + H2O (R00891, EC 4.2.1.22). Catalysed by cystathionine beta-synthase: 114528080.
* L-Serine <=> 5,10-Methylenetetrahydromethanopterin. L-Serine + 5,6,7,8-Tetrahydromethanopterin <=> 5,10-Methylenetetrahydromethanopterin + Glycine + H2O (R09099, EC 2.1.2.1). Catalysed by glycine hydroxymethyltransferase: 114519981, 114539432, 114539433.
* UDP-N-acetyl-alpha-D-glucosamine <=> Chitin. UDP-N-acetyl-alpha-D-glucosamine + Chitin <=> UDP + Chitin (R02335, EC 2.4.1.16). Catalysed by chitin synthase: 114521481, 114522855.
* Chitin <=> N-Acetyl-D-glucosamine. Chitin + H2O <=> N-Acetyl-D-glucosamine + Chitin (R01206, EC 3.2.1.14). Catalysed by chitinase: 114525420, 114535743, 114535766, 114537252, 114537254, 114538019.
* N-Acetyl-D-glucosamine <=> N-Acetyl-D-mannosamine (R01207, EC 5.1.3.8). Catalysed by N-acylglucosamine 2-epimerase: 114522766, 114536549.
* Chitin <=> Chitobiose. Chitin + H2O <=> Chitobiose + Chitin (R02334, EC 3.2.1.14). Catalysed by chitinase: 114525420, 114535743, 114535766, 114537252, 114537254, 114538019.
* Chitobiose <=> N-Acetyl-D-glucosamine. Chitobiose + H2O <=> 2 N-Acetyl-D-glucosamine (R00022, EC 3.2.1.52). Catalysed by hexosaminidase: 114524185, 114529592, 114535614.
* Uroporphyrinogen I <=> Coproporphyrinogen I. Uroporphyrinogen I <=> Coproporphyrinogen I + 4 CO2 (R04972, EC 4.1.1.37). Catalysed by uroporphyrinogen decarboxylase: 114536297.
* Heme <=> Cytochrome c. Cytochrome c <=> Apocytochrome c + Heme (R02480, EC 4.4.1.17). Catalysed by cytochrome c heme-lyase: 114526350.
* Heme <=> Heme O. Heme + H2O + trans,trans-Farnesyl diphosphate <=> Heme O + Diphosphate (R07411, EC 2.5.1.141). Catalysed by heme o synthase: 114541718, 114544094.
* Heme O <=> Heme A. Heme O + H2O + 2 Acceptor <=> Heme A + 2 Reduced acceptor (R07412, EC 1.17.99.9). Catalysed by heme a synthase: 114516076.
* L-Proline <=> Hydroxyproline. L-Proline + 2-Oxoglutarate + Oxygen <=> Hydroxyproline + Succinate + CO2 (R01252, EC 1.14.11.2). Catalysed by prolyl 4-hydroxylase: 114518059, 114525071, 114527526, 114531611, 114540994, 114544048.
* Hydroxyproline <=> L-1-Pyrroline-3-hydroxy-5-carboxylate. Hydroxyproline + NAD+ <=> L-1-Pyrroline-3-hydroxy-5-carboxylate + NADH + H+ (R03291, EC 1.5.1.2). Catalysed by pyrroline-5-carboxylate reductase: 114521463, 114524595.
* Hydroxyproline <=> L-1-Pyrroline-3-hydroxy-5-carboxylate. Hydroxyproline + NADP+ <=> L-1-Pyrroline-3-hydroxy-5-carboxylate + NADPH + H+ (R03293, EC 1.5.1.2). Catalysed by pyrroline-5-carboxylate reductase: 114521463, 114524595.
* Hydroxyproline <=> L-1-Pyrroline-3-hydroxy-5-carboxylate. Hydroxyproline + Quinone <=> L-1-Pyrroline-3-hydroxy-5-carboxylate + Hydroquinone (R03295, EC 1.5.5.3). Catalysed by hydroxyproline dehydrogenase: 114523876.
* alpha-D-Ribose 1-phosphate <=> D-Ribose 5-phosphate (R01057, EC 5.4.2.2). Catalysed by phosphoglucomutase: 114526288.
* UMP <=> UTP. UTP + H2O <=> UMP + Diphosphate (R00662, EC 3.6.1.9). Catalysed by ectonucleotide pyrophosphatase/phosphodiesterase family member 1/3: 114527256.
* UMP <=> Uridine. UMP + H2O <=> Uridine + Orthophosphate (R00963, EC 3.1.3.5). Catalysed by 5'-nucleotidase: 114520250, 114532703, 114533774, 114534822, 114538028; 5'-nucleotidase: 114534371.
* UMP <=> Uridine. UTP + Uridine <=> UDP + UMP (R00967). Catalysed by uridine kinase: 114518868, 114522880.
* UMP <=> Uridine. GTP + Uridine <=> GDP + UMP (R00968, EC 2.7.1.48). Catalysed by uridine kinase: 114518868, 114522880.
* UMP <=> Uridine. ITP + Uridine <=> IDP + UMP (R00970). Catalysed by uridine kinase: 114518868, 114522880.
* UMP <=> Uridine. dGTP + Uridine <=> dGDP + UMP (R01880). Catalysed by uridine kinase: 114518868, 114522880.
* UMP <=> Uridine. dTTP + Uridine <=> dTDP + UMP (R02097). Catalysed by uridine kinase: 114518868, 114522880.

This pathway is Metabolic pathways - Dendronephthya gigantea (soft corals).
KEGG pathway dgt01100
